One subsystem of KBase model GCF_000014345.1, a genome-scale metabolic model of Rickettsia canadensis str. McKiel: 14 reactions and 12 genes.
The model file names no subsystems; reactions are grouped by the subsystem or pathway that their identifiers have in BiGG, VMH, KEGG or MetaCyc, so a group may be only a fragment of its pathway.

reaction | equation | compartment | EC | gene rule | PMID
glycerol-3-phosphate transport in via proton symport | H+ [extracellular space] + Glycerol-3-phosphate [extracellular space] <-> H+ [cytosol] + Glycerol-3-phosphate [cytosol] | several | - | A1E_RS00245 | -
cytochrome oxidase bo3 (ubiquinol-8: 2.5 protons) | 0.5 O2 [cytosol] + 2.5 H+ [cytosol] + Ubiquinol-8 [cytosol] -> H2O [cytosol] + 2.5 H+ [extracellular space] + Ubiquinone-8 [cytosol] | several | - | (A1E_RS01140 and A1E_RS01145) or A1E_RS00595 or (A1E_RS01455 and A1E_RS01450) | -
Mg2+-importing ATPase | H2O [cytosol] + ATP [cytosol] + Mg [extracellular space] -> ADP [cytosol] + Phosphate [cytosol] + H+ [cytosol] + Mg [cytosol] | several | 3.6.3.2, 7.2.2.m | - | -
cytochrome-c oxidase (H+/e- = 2) | 0.5 O2 [cytosol] + 6 H+ [cytosol] + 2 Cytochrome c2+ [cytosol] <-> H2O [cytosol] + 4 H+ [extracellular space] + 2 Cytochrome c3+ [cytosol] | several | 1.9.3.1 | A1E_RS03010 and A1E_RS00820 and A1E_RS03000 | -
Biotin ABC transporter | H2O [cytosol] + ATP [cytosol] + BIOT [extracellular space] -> ADP [cytosol] + Phosphate [cytosol] + H+ [cytosol] + BIOT [cytosol] | several | - | A1E_RS02570 | -
O2 transport via diffusion | O2 [extracellular space] <-> O2 [cytosol] | several | - | - | -
CO2 transporter via diffusion | CO2 [extracellular space] <-> CO2 [cytosol] | several | - | - | -
Copper transport via ABC system | H2O [cytosol] + ATP [cytosol] + Cu2+ [extracellular space] -> ADP [cytosol] + Phosphate [cytosol] + Cu2+ [cytosol] + H+ [cytosol] | several | - | - | -
chlorideion transport out via diffusion | Cl- [extracellular space] -> Cl- [cytosol] | several | - | - | -
cobalt transport in/out via permease (no H+) | Co2+ [extracellular space] -> Co2+ [cytosol] | several | - | - | -
Ammonia transport via diffusion | NH3 [extracellular space] -> NH3 [cytosol] | several | - | - | -
sulfate transport in via proton symport | Sulfate [extracellular space] + H+ [extracellular space] -> Sulfate [cytosol] + H+ [cytosol] | several | 2.A.53.-.- | - | -
EX_pro_L_e | L-Proline [cytosol] <-> L-Proline [extracellular space] | several | - | A1E_RS02415 and A1E_RS02000 | -
L-proline transport in via proton symport | H+ [extracellular space] + L-Proline [extracellular space] <-> H+ [cytosol] + L-Proline [cytosol] | several | - | A1E_RS02415 and A1E_RS02000 | -

Genes: A1E_RS00245, A1E_RS01140, A1E_RS01145, A1E_RS00595, A1E_RS01455, A1E_RS01450, A1E_RS02415, A1E_RS02000, A1E_RS03010, A1E_RS00820, A1E_RS03000, A1E_RS02570

Subsystem: Transport